Arginine and proline metabolism in Methanococcus maripaludis S2
Subsystem of 2014_07_24_model (marichards/methanococcus), a genome-scale metabolic model of Methanococcus maripaludis S2. It holds 12 reactions and 8 genes.
The model file names no subsystems; reactions are grouped by the subsystem or pathway that their identifiers have in BiGG, VMH, KEGG or MetaCyc, so a group may be only a fragment of its pathway.

1. N2-Acetyl-L-ornithine:2-oxoglutarate aminotransferase (rxn01637_c0), EC 2.6.1.11
   2-Oxoglutarate + N-Acetylornithine <=> L-Glutamate + 2-Acetamido-5-oxopentanoate  (cytosol)
   Genes: 267377.1.peg.1101

2. Acetyl-CoA:L-glutamate N-acetyltransferase (rxn00192_c0), EC 2.3.1.1
   Acetyl-CoA + L-Glutamate => H + CoA + N-Acetyl-L-glutamate  (cytosol)
   Genes: 267377.1.peg.897

3. N2-Acetyl-L-ornithine:L-glutamate N-acetyltransferase (rxn01636_c0), EC 2.3.1.35
   L-Glutamate + N-Acetylornithine <=> N-Acetyl-L-glutamate + Ornithine  (cytosol)
   Genes: 267377.1.peg.897

4. ATP:N-acetyl-L-glutamate 5-phosphotransferase (rxn01917_c0), EC 2.7.2.8
   H + ATP + N-Acetyl-L-glutamate <=> ADP + n-acetylglutamyl-phosphate  (cytosol)
   Genes: 267377.1.peg.63

5. N-Acetyl-L-glutamate-5-semialdehyde:NADP+ 5-oxidoreductase (rxn02465_c0), EC 1.2.1.38
   NADPH + n-acetylglutamyl-phosphate => NADP + Phosphate + 2-Acetamido-5-oxopentanoate  (cytosol)
   Genes: 267377.1.peg.116

6. Carbamoyl-phosphate:L-ornithine carbamoyltransferase (rxn01019_c0), EC 2.1.3.3
   Carbamoylphosphate + Ornithine => 2 H + Phosphate + Citrulline  (cytosol)
   Genes: 267377.1.peg.553

7. N2-Acetyl-L-ornithine amidohydrolase (rxn00469_c0), EC 3.5.1.14, 3.5.1.16
   H2O + N-Acetylornithine <=> Acetate + Ornithine  (cytosol)
   Genes: 267377.1.peg.1398

8. L-Ornithine carboxy-lyase (rxn00470_c0), EC 4.1.1.17
   H + Ornithine => CO2 + Putrescine  (cytosol)

9. L-Ornithine ammonia-lyase(cyclizing) (rxn00471_c0), EC 4.3.1.12
   Ornithine => H + NH3 + L-Proline  (cytosol)

10. L-glutamate 5-semialdehyde dehydratase (spontaneous) (rxn02374_c0)
   L-Glutamate5-semialdehyde => H + H2O + 1-Pyrroline-5-carboxylate  (cytosol)

11. Arginine carboxy-lyase (rxn00405_c0), EC 4.1.1.19
   H + L-Arginine => CO2 + Agmatine  (cytosol)
   Genes: MMP_RS08135 [mmp1582]

12. Agmatine amidinohydrolase (rxn00858_c0), EC 3.5.3.11
   H2O + Agmatine => Putrescine + Urea  (cytosol)
   Genes: 267377.1.peg.1585